Galactose metabolism in Streptococcus thermophilus LMG 18311
Subsystem of AGORA2 Streptococcus thermophilus LMG 18311, a genome-scale metabolic model of Streptococcus thermophilus LMG 18311, version 2.01. It holds 6 reactions and 7 genes.

- H2O + Lactose -> D-Galactose + D-glucose in the cytosol. b-galactosidase (EC 3.2.1.23), encoded by 264199.4.peg.1372.
- ATP + D-Galactose -> ADP + D-galactopyranose 1-phosphate + H+ in the cytosol. Galactokinase (EC 2.7.1.6), encoded by 264199.4.peg.1377.
- D-galactopyranose 1-phosphate + H+ + UTP <-> Diphosphate + UDP-D-galactose(2-) in the cytosol. Galactose-1-Phosphate Uridylyltransferase (EC 2.7.7.10, 2.7.7.64), encoded by 264199.4.peg.1376.
- UDPglucose <-> UDP-D-galactose(2-) in the cytosol. UDPglucose 4-Epimerase (EC 5.1.3.2), encoded by 264199.4.peg.1151 or 264199.4.peg.1347 or 264199.4.peg.1375.
- D-galactopyranose 1-phosphate + UDPglucose <-> D-Glucose 1-phosphate + UDP-D-galactose(2-) in the cytosol. UDPglucose-Hexose-1-Phosphate Uridylyltransferase (EC 2.7.7.12), no gene assigned.
- D-Glucose 1-phosphate + H+ + UTP <-> Diphosphate + UDPglucose in the cytosol. UTP-Glucose-1-Phosphate Uridylyltransferase (EC 2.7.7.9), encoded by 264199.4.peg.1813.

Genes: 264199.4.peg.1377, 264199.4.peg.1376, 264199.4.peg.1813, 264199.4.peg.1372, 264199.4.peg.1151, 264199.4.peg.1347, 264199.4.peg.1375